Reactions with no subsystem in Clostridium botulinum BKT015925 (part 4 of 27)
Subsystem of Path2Models BMID000000140584, a genome-scale metabolic model of Clostridium botulinum BKT015925. It holds 572 reactions and 12364 genes.

reaction | equation | compartment | EC | gene rule | PMID
(continued) or MetaCyc_GHKW_2013_MONOMER_1881 or MetaCyc_GHKW_2013_MONOMER_1882 or MetaCyc_GHKW_2013_MONOMER_1883 or MetaCyc_GHKW_2013_MONOMER_1884 or MetaCyc_GHKW_2013_MONOMER_1885 or MetaCyc_GHKW_2013_MONOMER_1886 or MetaCyc_GHKW_2013_MONOMER_1887 or MetaCyc_GHKW_2013_MONOMER_1888 or MetaCyc_GHKW_2013_MONOMER_1889 or MetaCyc_GHKW_2013_MONOMER_1890 or MetaCyc_GHKW_2013_MONOMER_1891 or MetaCyc_GHKW_2013_MONOMER_1892 or MetaCyc_GHKW_2013_MONOMER_1893 or MetaCyc_GHKW_2013_MONOMER_1894 or MetaCyc_GHKW_2013_MONOMER_1895 or MetaCyc_GHKW_2013_MONOMER_1896 or MetaCyc_GHKW_2013_MONOMER_1897 or MetaCyc_GHKW_2013_MONOMER_1898 or MetaCyc_GHKW_2013_MONOMER_1899 or MetaCyc_GHKW_2013_MONOMER_1900 or MetaCyc_GHKW_2013_MONOMER_1901 or MetaCyc_GHKW_2013_MONOMER_1902 or MetaCyc_GHKW_2013_MONOMER_1903 or MetaCyc_GHKW_2013_MONOMER_1904 or MetaCyc_GHKW_2013_MONOMER_1905 or MetaCyc_GHKW_2013_MONOMER_1906 or MetaCyc_GHKW_2013_MONOMER_1907 or MetaCyc_GHKW_2013_MONOMER_1908 or MetaCyc_GHKW_2013_MONOMER_1909 or MetaCyc_GHKW_2013_MONOMER_1910 or MetaCyc_GHKW_2013_MONOMER_1911 or MetaCyc_GHKW_2013_MONOMER_1912 or MetaCyc_GHKW_2013_MONOMER_1913 or MetaCyc_GHKW_2013_MONOMER_1914 or MetaCyc_GHKW_2013_MONOMER_1915 or MetaCyc_GHKW_2013_MONOMER_1916 or MetaCyc_GHKW_2013_MONOMER_1917 or MetaCyc_GHKW_2013_MONOMER_1918 or MetaCyc_GHKW_2013_MONOMER_1919 or MetaCyc_GHKW_2013_MONOMER_1920 or MetaCyc_GHKW_2013_MONOMER_1921 or MetaCyc_GHKW_2013_MONOMER_1922 or MetaCyc_GHKW_2013_MONOMER_1923 or MetaCyc_GHKW_2013_MONOMER_1924 or MetaCyc_GHKW_2013_MONOMER_1925 or MetaCyc_GHKW_2013_MONOMER_1926 or MetaCyc_GHKW_2013_MONOMER_1927 or MetaCyc_GHKW_2013_MONOMER_1928 or MetaCyc_GHKW_2013_MONOMER_1929 or MetaCyc_GHKW_2013_MONOMER_1930 or MetaCyc_GHKW_2013_MONOMER_1931 or MetaCyc_GHKW_2013_MONOMER_1932 or MetaCyc_GHKW_2013_MONOMER_1933 or MetaCyc_GHKW_2013_MONOMER_1934 or MetaCyc_GHKW_2013_MONOMER_1935 or MetaCyc_GHKW_2013_MONOMER_1936 or MetaCyc_GHKW_2013_MONOMER_1937 or MetaCyc_GHKW_2013_MONOMER_1938 or MetaCyc_GHKW_2013_MONOMER_1939 or MetaCyc_GHKW_2013_MONOMER_1940 or MetaCyc_GHKW_2013_MONOMER_1941 or MetaCyc_GHKW_2013_MONOMER_1942 or MetaCyc_GHKW_2013_MONOMER_1943 or MetaCyc_GHKW_2013_MONOMER_1944 or MetaCyc_GHKW_2013_MONOMER_1945 or MetaCyc_GHKW_2013_MONOMER_1946 or MetaCyc_GHKW_2013_MONOMER_1947 or MetaCyc_GHKW_2013_MONOMER_1948 or MetaCyc_GHKW_2013_MONOMER_1949 or MetaCyc_GHKW_2013_MONOMER_1950 or MetaCyc_GHKW_2013_MONOMER_1951 or MetaCyc_GHKW_2013_MONOMER_1952 or MetaCyc_GHKW_2013_MONOMER_1953 or MetaCyc_GHKW_2013_MONOMER_1954 or MetaCyc_GHKW_2013_MONOMER_1955 or MetaCyc_GHKW_2013_MONOMER_1956 or MetaCyc_GHKW_2013_MONOMER_1957 or MetaCyc_GHKW_2013_MONOMER_1958 or MetaCyc_GHKW_2013_MONOMER_1959 or MetaCyc_GHKW_2013_MONOMER_1960 or MetaCyc_GHKW_2013_MONOMER_1961 or MetaCyc_GHKW_2013_MONOMER_1962 or MetaCyc_GHKW_2013_MONOMER_1963 or MetaCyc_GHKW_2013_MONOMER_1964 or MetaCyc_GHKW_2013_MONOMER_1965 or MetaCyc_GHKW_2013_MONOMER_1966 or MetaCyc_GHKW_2013_MONOMER_1967 or MetaCyc_GHKW_2013_MONOMER_1968 or MetaCyc_GHKW_2013_MONOMER_1969 or MetaCyc_GHKW_2013_MONOMER_1970 or MetaCyc_GHKW_2013_MONOMER_1971 or MetaCyc_GHKW_2013_MONOMER_1972 or MetaCyc_GHKW_2013_MONOMER_1973 or MetaCyc_GHKW_2013_MONOMER_1974 or MetaCyc_GHKW_2013_MONOMER_1975 or MetaCyc_GHKW_2013_MONOMER_1976 or MetaCyc_GHKW_2013_MONOMER_1977 or MetaCyc_GHKW_2013_MONOMER_1978 or MetaCyc_GHKW_2013_MONOMER_1979 or MetaCyc_GHKW_2013_MONOMER_1980 or MetaCyc_GHKW_2013_MONOMER_1981 or MetaCyc_GHKW_2013_MONOMER_1982 or MetaCyc_GHKW_2013_MONOMER_1983 or MetaCyc_GHKW_2013_MONOMER_1984 or MetaCyc_GHKW_2013_MONOMER_1985 or MetaCyc_GHKW_2013_MONOMER_1986 or MetaCyc_GHKW_2013_MONOMER_1987 or MetaCyc_GHKW_2013_MONOMER_1988 or MetaCyc_GHKW_2013_MONOMER_1989 or MetaCyc_GHKW_2013_MONOMER_1990 or MetaCyc_GHKW_2013_MONOMER_1991 or MetaCyc_GHKW_2013_MONOMER_1992 or MetaCyc_GHKW_2013_MONOMER_1993 or MetaCyc_GHKW_2013_MONOMER_1994 or MetaCyc_GHKW_2013_MONOMER_1995 or MetaCyc_GHKW_2013_MONOMER_1996 or MetaCyc_GHKW_2013_MONOMER_1997 or MetaCyc_GHKW_2013_MONOMER_1998 or MetaCyc_GHKW_2013_MONOMER_1999 or MetaCyc_GHKW_2013_MONOMER_2000 or MetaCyc_GHKW_2013_MONOMER_2001 or MetaCyc_GHKW_2013_MONOMER_2002 or MetaCyc_GHKW_2013_MONOMER_2003 or MetaCyc_GHKW_2013_MONOMER_2004 or MetaCyc_GHKW_2013_MONOMER_2005 or MetaCyc_GHKW_2013_MONOMER_2006 or MetaCyc_GHKW_2013_MONOMER_2007 or MetaCyc_GHKW_2013_MONOMER_2008 or MetaCyc_GHKW_2013_MONOMER_2009 or MetaCyc_GHKW_2013_MONOMER_2010 or MetaCyc_GHKW_2013_MONOMER_2011 or MetaCyc_GHKW_2013_MONOMER_2012 or MetaCyc_GHKW_2013_MONOMER_2013 or MetaCyc_GHKW_2013_MONOMER_2014 or MetaCyc_GHKW_2013_MONOMER_2015 or MetaCyc_GHKW_2013_MONOMER_2016 or MetaCyc_GHKW_2013_MONOMER_2017 or MetaCyc_GHKW_2013_MONOMER_2018 or MetaCyc_GHKW_2013_MONOMER_2019 or MetaCyc_GHKW_2013_MONOMER_2020 or MetaCyc_GHKW_2013_MONOMER_2021 or MetaCyc_GHKW_2013_MONOMER_2022 or MetaCyc_GHKW_2013_MONOMER_2023 or MetaCyc_GHKW_2013_MONOMER_2024 or MetaCyc_GHKW_2013_MONOMER_2025 or MetaCyc_GHKW_2013_MONOMER_2026 or MetaCyc_GHKW_2013_MONOMER_2027 or MetaCyc_GHKW_2013_MONOMER_2028 or MetaCyc_GHKW_2013_MONOMER_2029 or MetaCyc_GHKW_2013_MONOMER_2030 or MetaCyc_GHKW_2013_MONOMER_2031 or MetaCyc_GHKW_2013_MONOMER_2032 or MetaCyc_GHKW_2013_MONOMER_2033 or MetaCyc_GHKW_2013_MONOMER_2034 or MetaCyc_GHKW_2013_MONOMER_2035 or MetaCyc_GHKW_2013_MONOMER_2036 or MetaCyc_GHKW_2013_MONOMER_2037 or MetaCyc_GHKW_2013_MONOMER_2038 or MetaCyc_GHKW_2013_MONOMER_2039 or MetaCyc_GHKW_2013_MONOMER_2040 or MetaCyc_GHKW_2013_MONOMER_2041 or MetaCyc_GHKW_2013_MONOMER_2042 or MetaCyc_GHKW_2013_MONOMER_2043 or MetaCyc_GHKW_2013_MONOMER_2044 or MetaCyc_GHKW_2013_MONOMER_2045 or MetaCyc_GHKW_2013_MONOMER_2046 or MetaCyc_GHKW_2013_MONOMER_2047 or MetaCyc_GHKW_2013_MONOMER_2048 or MetaCyc_GHKW_2013_MONOMER_2049 or MetaCyc_GHKW_2013_MONOMER_2050 or MetaCyc_GHKW_2013_MONOMER_2051 or MetaCyc_GHKW_2013_MONOMER_2052 or MetaCyc_GHKW_2013_MONOMER_2053 or MetaCyc_GHKW_2013_MONOMER_2054 or MetaCyc_GHKW_2013_MONOMER_2055 or MetaCyc_GHKW_2013_MONOMER_2056 or MetaCyc_GHKW_2013_MONOMER_2057 or MetaCyc_GHKW_2013_MONOMER_2058 or MetaCyc_GHKW_2013_MONOMER_2059 or MetaCyc_GHKW_2013_MONOMER_2060 or MetaCyc_GHKW_2013_MONOMER_2061 or MetaCyc_GHKW_2013_MONOMER_2062 or MetaCyc_GHKW_2013_MONOMER_2063 or MetaCyc_GHKW_2013_MONOMER_2064 or MetaCyc_GHKW_2013_MONOMER_2065 or MetaCyc_GHKW_2013_MONOMER_2066 or MetaCyc_GHKW_2013_MONOMER_2067 or MetaCyc_GHKW_2013_MONOMER_2068 or MetaCyc_GHKW_2013_MONOMER_2069 or MetaCyc_GHKW_2013_MONOMER_2070 or MetaCyc_GHKW_2013_MONOMER_2071 or MetaCyc_GHKW_2013_MONOMER_2072 or MetaCyc_GHKW_2013_MONOMER_2073 or MetaCyc_GHKW_2013_MONOMER_2074 or MetaCyc_GHKW_2013_MONOMER_2075 or MetaCyc_GHKW_2013_MONOMER_2076 or MetaCyc_GHKW_2013_MONOMER_2077 or MetaCyc_GHKW_2013_MONOMER_2078 or MetaCyc_GHKW_2013_MONOMER_2079 or MetaCyc_GHKW_2013_MONOMER_2080 or MetaCyc_GHKW_2013_MONOMER_2081 or MetaCyc_GHKW_2013_MONOMER_2082 or MetaCyc_GHKW_2013_MONOMER_2083 or MetaCyc_GHKW_2013_MONOMER_2084 or MetaCyc_GHKW_2013_MONOMER_2085 or MetaCyc_GHKW_2013_MONOMER_2086 or MetaCyc_GHKW_2013_MONOMER_2087 or MetaCyc_GHKW_2013_MONOMER_2088 or MetaCyc_GHKW_2013_MONOMER_2089 or MetaCyc_GHKW_2013_MONOMER_2090 or MetaCyc_GHKW_2013_MONOMER_2091 or MetaCyc_GHKW_2013_MONOMER_2092 or MetaCyc_GHKW_2013_MONOMER_2093 or MetaCyc_GHKW_2013_MONOMER_2094 or MetaCyc_GHKW_2013_MONOMER_2095 or MetaCyc_GHKW_2013_MONOMER_2096 or MetaCyc_GHKW_2013_MONOMER_2097 or MetaCyc_GHKW_2013_MONOMER_2098 or MetaCyc_GHKW_2013_MONOMER_2099 or MetaCyc_GHKW_2013_MONOMER_2100 or MetaCyc_GHKW_2013_MONOMER_2101 or MetaCyc_GHKW_2013_MONOMER_2102 or MetaCyc_GHKW_2013_MONOMER_2103 or MetaCyc_GHKW_2013_MONOMER_2104 or MetaCyc_GHKW_2013_MONOMER_2105 or MetaCyc_GHKW_2013_MONOMER_2106 or MetaCyc_GHKW_2013_MONOMER_2107 or MetaCyc_GHKW_2013_MONOMER_2108 or MetaCyc_GHKW_2013_MONOMER_2109 or MetaCyc_GHKW_2013_MONOMER_2110 or MetaCyc_GHKW_2013_MONOMER_2111 or MetaCyc_GHKW_2013_MONOMER_2112 or MetaCyc_GHKW_2013_MONOMER_2113 or MetaCyc_GHKW_2013_MONOMER_2114 or MetaCyc_GHKW_2013_MONOMER_2115 or MetaCyc_GHKW_2013_MONOMER_2116 or MetaCyc_GHKW_2013_MONOMER_2117 or MetaCyc_GHKW_2013_MONOMER_2118 or MetaCyc_GHKW_2013_MONOMER_2119 or MetaCyc_GHKW_2013_MONOMER_2120 or MetaCyc_GHKW_2013_MONOMER_2121 or MetaCyc_GHKW_2013_MONOMER_2122 or MetaCyc_GHKW_2013_MONOMER_2123 or MetaCyc_GHKW_2013_MONOMER_2124 or MetaCyc_GHKW_2013_MONOMER_2125 or MetaCyc_GHKW_2013_MONOMER_2126 or MetaCyc_GHKW_2013_MONOMER_2127 or MetaCyc_GHKW_2013_MONOMER_2128 or MetaCyc_GHKW_2013_MONOMER_2129 or MetaCyc_GHKW_2013_MONOMER_2130 or MetaCyc_GHKW_2013_MONOMER_2131 or MetaCyc_GHKW_2013_MONOMER_2132 or MetaCyc_GHKW_2013_MONOMER_2133 or MetaCyc_GHKW_2013_MONOMER_2134 or MetaCyc_GHKW_2013_MONOMER_2135 or MetaCyc_GHKW_2013_MONOMER_2136 or MetaCyc_GHKW_2013_MONOMER_2137 or MetaCyc_GHKW_2013_MONOMER_2138 or MetaCyc_GHKW_2013_MONOMER_2139 or MetaCyc_GHKW_2013_MONOMER_2140 or MetaCyc_GHKW_2013_MONOMER_2141 or MetaCyc_GHKW_2013_MONOMER_2142 or MetaCyc_GHKW_2013_MONOMER_2143 or MetaCyc_GHKW_2013_MONOMER_2144 or MetaCyc_GHKW_2013_MONOMER_2145 or MetaCyc_GHKW_2013_MONOMER_2146 or MetaCyc_GHKW_2013_MONOMER_2147 or MetaCyc_GHKW_2013_MONOMER_2148 or MetaCyc_GHKW_2013_MONOMER_2149 or MetaCyc_GHKW_2013_MONOMER_2150 or MetaCyc_GHKW_2013_MONOMER_2151 or MetaCyc_GHKW_2013_MONOMER_2152 or MetaCyc_GHKW_2013_MONOMER_2153 or MetaCyc_GHKW_2013_MONOMER_2154 or MetaCyc_GHKW_2013_MONOMER_2155 or MetaCyc_GHKW_2013_MONOMER_2156 or MetaCyc_GHKW_2013_MONOMER_2157 or MetaCyc_GHKW_2013_MONOMER_2158 or MetaCyc_GHKW_2013_MONOMER_2159 or MetaCyc_GHKW_2013_MONOMER_2160 or MetaCyc_GHKW_2013_MONOMER_2161 or MetaCyc_GHKW_2013_MONOMER_2162 or MetaCyc_GHKW_2013_MONOMER_2163 or MetaCyc_GHKW_2013_MONOMER_2164 or MetaCyc_GHKW_2013_MONOMER_2165 or MetaCyc_GHKW_2013_MONOMER_2166 or MetaCyc_GHKW_2013_MONOMER_2167 or MetaCyc_GHKW_2013_MONOMER_2168 or MetaCyc_GHKW_2013_MONOMER_2169 or MetaCyc_GHKW_2013_MONOMER_2170 or MetaCyc_GHKW_2013_MONOMER_2171 or MetaCyc_GHKW_2013_MONOMER_2172 or MetaCyc_GHKW_2013_MONOMER_2173 or MetaCyc_GHKW_2013_MONOMER_2174 or MetaCyc_GHKW_2013_MONOMER_2175 or MetaCyc_GHKW_2013_MONOMER_2176 or MetaCyc_GHKW_2013_MONOMER_2177 or MetaCyc_GHKW_2013_MONOMER_2178 or MetaCyc_GHKW_2013_MONOMER_2179 or MetaCyc_GHKW_2013_MONOMER_2180 or MetaCyc_GHKW_2013_MONOMER_2181 or MetaCyc_GHKW_2013_MONOMER_2182 or MetaCyc_GHKW_2013_MONOMER_2183 or MetaCyc_GHKW_2013_MONOMER_2184 or MetaCyc_GHKW_2013_MONOMER_2185 or MetaCyc_GHKW_2013_MONOMER_2186 or MetaCyc_GHKW_2013_MONOMER_2187 or MetaCyc_GHKW_2013_MONOMER_2188 or MetaCyc_GHKW_2013_MONOMER_2189 or MetaCyc_GHKW_2013_MONOMER_2190 or MetaCyc_GHKW_2013_MONOMER_2191 or MetaCyc_GHKW_2013_MONOMER_2192 or MetaCyc_GHKW_2013_MONOMER_2193 or MetaCyc_GHKW_2013_MONOMER_2194 or MetaCyc_GHKW_2013_MONOMER_2195 or MetaCyc_GHKW_2013_MONOMER_2196 or MetaCyc_GHKW_2013_MONOMER_2197 or MetaCyc_GHKW_2013_MONOMER_2198 or MetaCyc_GHKW_2013_MONOMER_2199 or MetaCyc_GHKW_2013_MONOMER_2200 or MetaCyc_GHKW_2013_MONOMER_2201 or MetaCyc_GHKW_2013_MONOMER_2202 or MetaCyc_GHKW_2013_MONOMER_2203 or MetaCyc_GHKW_2013_MONOMER_2204 or MetaCyc_GHKW_2013_MONOMER_2205 or MetaCyc_GHKW_2013_MONOMER_2206 or MetaCyc_GHKW_2013_MONOMER_2207 or MetaCyc_GHKW_2013_MONOMER_2208 or MetaCyc_GHKW_2013_MONOMER_2209 or MetaCyc_GHKW_2013_MONOMER_2210 or MetaCyc_GHKW_2013_MONOMER_2211 or MetaCyc_GHKW_2013_MONOMER_2212 or MetaCyc_GHKW_2013_MONOMER_2213 or MetaCyc_GHKW_2013_MONOMER_2214 or MetaCyc_GHKW_2013_MONOMER_2215 or MetaCyc_GHKW_2013_MONOMER_2216 or MetaCyc_GHKW_2013_MONOMER_2217 or MetaCyc_GHKW_2013_MONOMER_2218 or MetaCyc_GHKW_2013_MONOMER_2219 or MetaCyc_GHKW_2013_MONOMER_2220 or MetaCyc_GHKW_2013_MONOMER_2221 or MetaCyc_GHKW_2013_MONOMER_2222 or MetaCyc_GHKW_2013_MONOMER_2223 or MetaCyc_GHKW_2013_MONOMER_2224 or MetaCyc_GHKW_2013_MONOMER_2225 or MetaCyc_GHKW_2013_MONOMER_2226 or MetaCyc_GHKW_2013_MONOMER_2227 or MetaCyc_GHKW_2013_MONOMER_2228 or MetaCyc_GHKW_2013_MONOMER_2229 or MetaCyc_GHKW_2013_MONOMER_2230 or MetaCyc_GHKW_2013_MONOMER_2231 or MetaCyc_GHKW_2013_MONOMER_2232 or MetaCyc_GHKW_2013_MONOMER_2233 or MetaCyc_GHKW_2013_MONOMER_2234 or MetaCyc_GHKW_2013_MONOMER_2235 or MetaCyc_GHKW_2013_MONOMER_2236 or MetaCyc_GHKW_2013_MONOMER_2237 or MetaCyc_GHKW_2013_MONOMER_2238 or MetaCyc_GHKW_2013_MONOMER_2239 or MetaCyc_GHKW_2013_MONOMER_2240 or MetaCyc_GHKW_2013_MONOMER_2241 or MetaCyc_GHKW_2013_MONOMER_2242 or MetaCyc_GHKW_2013_MONOMER_2243 or MetaCyc_GHKW_2013_MONOMER_2244 or MetaCyc_GHKW_2013_MONOMER_2245 or MetaCyc_GHKW_2013_MONOMER_2246 or MetaCyc_GHKW_2013_MONOMER_2247 or MetaCyc_GHKW_2013_MONOMER_2248 or MetaCyc_GHKW_2013_MONOMER_2249 or MetaCyc_GHKW_2013_MONOMER_2250 or MetaCyc_GHKW_2013_MONOMER_2251 or MetaCyc_GHKW_2013_MONOMER_2252 or MetaCyc_GHKW_2013_MONOMER_2253 or MetaCyc_GHKW_2013_MONOMER_2254 or MetaCyc_GHKW_2013_MONOMER_2255 or MetaCyc_GHKW_2013_MONOMER_2256 or MetaCyc_GHKW_2013_MONOMER_2257 or MetaCyc_GHKW_2013_MONOMER_2258 or MetaCyc_GHKW_2013_MONOMER_2259 or MetaCyc_GHKW_2013_MONOMER_2260 or MetaCyc_GHKW_2013_MONOMER_2261 or MetaCyc_GHKW_2013_MONOMER_2262 or MetaCyc_GHKW_2013_MONOMER_2263 or MetaCyc_GHKW_2013_MONOMER_2264 or MetaCyc_GHKW_2013_MONOMER_2265 or MetaCyc_GHKW_2013_MONOMER_2266 or MetaCyc_GHKW_2013_MONOMER_2267 or MetaCyc_GHKW_2013_MONOMER_2268 or MetaCyc_GHKW_2013_MONOMER_2269 or MetaCyc_GHKW_2013_MONOMER_2270 or MetaCyc_GHKW_2013_MONOMER_2271 or MetaCyc_GHKW_2013_MONOMER_2272 or MetaCyc_GHKW_2013_MONOMER_2273 or MetaCyc_GHKW_2013_MONOMER_2274 or MetaCyc_GHKW_2013_MONOMER_2275 or MetaCyc_GHKW_2013_MONOMER_2276 or MetaCyc_GHKW_2013_MONOMER_2277 or MetaCyc_GHKW_2013_MONOMER_2278 or MetaCyc_GHKW_2013_MONOMER_2279 or MetaCyc_GHKW_2013_MONOMER_2280 or MetaCyc_GHKW_2013_MONOMER_2281 or MetaCyc_GHKW_2013_MONOMER_2282 or MetaCyc_GHKW_2013_MONOMER_2283 or MetaCyc_GHKW_2013_MONOMER_2284 or MetaCyc_GHKW_2013_MONOMER_2285 or MetaCyc_GHKW_2013_MONOMER_2286 or MetaCyc_GHKW_2013_MONOMER_2287 or MetaCyc_GHKW_2013_MONOMER_2288 or MetaCyc_GHKW_2013_MONOMER_2289 or MetaCyc_GHKW_2013_MONOMER_2290 or MetaCyc_GHKW_2013_MONOMER_2291 or MetaCyc_GHKW_2013_MONOMER_2292 or MetaCyc_GHKW_2013_MONOMER_2293 or MetaCyc_GHKW_2013_MONOMER_2294 or MetaCyc_GHKW_2013_MONOMER_2295 or MetaCyc_GHKW_2013_MONOMER_2296 or MetaCyc_GHKW_2013_MONOMER_2297 or MetaCyc_GHKW_2013_MONOMER_2298 or MetaCyc_GHKW_2013_MONOMER_2299 or MetaCyc_GHKW_2013_MONOMER_2300 or MetaCyc_GHKW_2013_MONOMER_2301 or MetaCyc_GHKW_2013_MONOMER_2302 or MetaCyc_GHKW_2013_MONOMER_2303 or MetaCyc_GHKW_2013_MONOMER_2304 or MetaCyc_GHKW_2013_MONOMER_2305 or MetaCyc_GHKW_2013_MONOMER_2306 or MetaCyc_GHKW_2013_MONOMER_2307 or MetaCyc_GHKW_2013_MONOMER_2308 or MetaCyc_GHKW_2013_MONOMER_2309 or MetaCyc_GHKW_2013_MONOMER_2310 or MetaCyc_GHKW_2013_MONOMER_2311 or MetaCyc_GHKW_2013_MONOMER_2312 or MetaCyc_GHKW_2013_MONOMER_2313 or MetaCyc_GHKW_2013_MONOMER_2314 or MetaCyc_GHKW_2013_MONOMER_2315 or MetaCyc_GHKW_2013_MONOMER_2316 or MetaCyc_GHKW_2013_MONOMER_2317 or MetaCyc_GHKW_2013_MONOMER_2318 or MetaCyc_GHKW_2013_MONOMER_2319 or MetaCyc_GHKW_2013_MONOMER_2320 or MetaCyc_GHKW_2013_MONOMER_2321 or MetaCyc_GHKW_2013_MONOMER_2322 or MetaCyc_GHKW_2013_MONOMER_2323 or MetaCyc_GHKW_2013_MONOMER_2324 or MetaCyc_GHKW_2013_MONOMER_2325 or MetaCyc_GHKW_2013_MONOMER_2326 or MetaCyc_GHKW_2013_MONOMER_2327 or MetaCyc_GHKW_2013_MONOMER_2328 or MetaCyc_GHKW_2013_MONOMER_2329 or MetaCyc_GHKW_2013_MONOMER_2330 or MetaCyc_GHKW_2013_MONOMER_2331 or MetaCyc_GHKW_2013_MONOMER_2332 or MetaCyc_GHKW_2013_MONOMER_2333 or MetaCyc_GHKW_2013_MONOMER_2334 or MetaCyc_GHKW_2013_MONOMER_2335 or MetaCyc_GHKW_2013_MONOMER_2336 or MetaCyc_GHKW_2013_MONOMER_2337 or MetaCyc_GHKW_2013_MONOMER_2338 or MetaCyc_GHKW_2013_MONOMER_2339 or MetaCyc_GHKW_2013_MONOMER_2340 or MetaCyc_GHKW_2013_MONOMER_2341 or MetaCyc_GHKW_2013_MONOMER_2342 or MetaCyc_GHKW_2013_MONOMER_2343 or MetaCyc_GHKW_2013_MONOMER_2344 or MetaCyc_GHKW_2013_MONOMER_2345 or MetaCyc_GHKW_2013_MONOMER_2346 or MetaCyc_GHKW_2013_MONOMER_2347 or MetaCyc_GHKW_2013_MONOMER_2348 or MetaCyc_GHKW_2013_MONOMER_2349 or MetaCyc_GHKW_2013_MONOMER_2350 or MetaCyc_GHKW_2013_MONOMER_2351 or MetaCyc_GHKW_2013_MONOMER_2352 or MetaCyc_GHKW_2013_MONOMER_2353 or MetaCyc_GHKW_2013_MONOMER_2354 or MetaCyc_GHKW_2013_MONOMER_2355 or MetaCyc_GHKW_2013_MONOMER_2356 or MetaCyc_GHKW_2013_MONOMER_2357 or MetaCyc_GHKW_2013_MONOMER_2358 or MetaCyc_GHKW_2013_MONOMER_2359 or MetaCyc_GHKW_2013_MONOMER_2360 or MetaCyc_GHKW_2013_MONOMER_2361 or MetaCyc_GHKW_2013_MONOMER_2362 or MetaCyc_GHKW_2013_MONOMER_2363 or MetaCyc_GHKW_2013_MONOMER_2364 or MetaCyc_GHKW_2013_MONOMER_2365 or MetaCyc_GHKW_2013_MONOMER_2366 or MetaCyc_GHKW_2013_MONOMER_2367 or MetaCyc_GHKW_2013_MONOMER_2368 or MetaCyc_GHKW_2013_MONOMER_2369 or MetaCyc_GHKW_2013_MONOMER_2370 or MetaCyc_GHKW_2013_MONOMER_2371 or MetaCyc_GHKW_2013_MONOMER_2372 or MetaCyc_GHKW_2013_MONOMER_2373 or MetaCyc_GHKW_2013_MONOMER_2374 or MetaCyc_GHKW_2013_MONOMER_2375 or MetaCyc_GHKW_2013_MONOMER_2376 or MetaCyc_GHKW_2013_MONOMER_2377 or MetaCyc_GHKW_2013_MONOMER_2378 or MetaCyc_GHKW_2013_MONOMER_2379 or MetaCyc_GHKW_2013_MONOMER_2380 or MetaCyc_GHKW_2013_MONOMER_2381 or MetaCyc_GHKW_2013_MONOMER_2382 or MetaCyc_GHKW_2013_MONOMER_2383 or MetaCyc_GHKW_2013_MONOMER_2384 or MetaCyc_GHKW_2013_MONOMER_2385 or MetaCyc_GHKW_2013_MONOMER_2386 or MetaCyc_GHKW_2013_MONOMER_2387 or MetaCyc_GHKW_2013_MONOMER_2388 or MetaCyc_GHKW_2013_MONOMER_2389 or MetaCyc_GHKW_2013_MONOMER_2390 or MetaCyc_GHKW_2013_MONOMER_2391 or MetaCyc_GHKW_2013_MONOMER_2392 or MetaCyc_GHKW_2013_MONOMER_2393 or MetaCyc_GHKW_2013_MONOMER_2394 or MetaCyc_GHKW_2013_MONOMER_2395 or MetaCyc_GHKW_2013_MONOMER_2396 or MetaCyc_GHKW_2013_MONOMER_2397 or MetaCyc_GHKW_2013_MONOMER_2398 or MetaCyc_GHKW_2013_MONOMER_2399 or MetaCyc_GHKW_2013_MONOMER_2400 or MetaCyc_GHKW_2013_MONOMER_2401 or MetaCyc_GHKW_2013_MONOMER_2402 or MetaCyc_GHKW_2013_MONOMER_2403 or MetaCyc_GHKW_2013_MONOMER_2404 or MetaCyc_GHKW_2013_MONOMER_2405 or MetaCyc_GHKW_2013_MONOMER_2406 or MetaCyc_GHKW_2013_MONOMER_2407 or MetaCyc_GHKW_2013_MONOMER_2408 or MetaCyc_GHKW_2013_MONOMER_2409 or MetaCyc_GHKW_2013_MONOMER_2410 or MetaCyc_GHKW_2013_MONOMER_2411 or MetaCyc_GHKW_2013_MONOMER_2412 or MetaCyc_GHKW_2013_MONOMER_2413 or MetaCyc_GHKW_2013_MONOMER_2414 or MetaCyc_GHKW_2013_MONOMER_2415 or MetaCyc_GHKW_2013_MONOMER_2416 or MetaCyc_GHKW_2013_MONOMER_2417 or MetaCyc_GHKW_2013_MONOMER_2418 or MetaCyc_GHKW_2013_MONOMER_2419 or MetaCyc_GHKW_2013_MONOMER_2420 or MetaCyc_GHKW_2013_MONOMER_2421 or MetaCyc_GHKW_2013_MONOMER_2422 or MetaCyc_GHKW_2013_MONOMER_2423 or MetaCyc_GHKW_2013_MONOMER_2424 or MetaCyc_GHKW_2013_MONOMER_2425 or MetaCyc_GHKW_2013_MONOMER_2426 or MetaCyc_GHKW_2013_MONOMER_2427 or MetaCyc_GHKW_2013_MONOMER_2428 or MetaCyc_GHKW_2013_MONOMER_2429 or MetaCyc_GHKW_2013_MONOMER_2430 or MetaCyc_GHKW_2013_MONOMER_2431 or MetaCyc_GHKW_2013_MONOMER_2432 or MetaCyc_GHKW_2013_MONOMER_2433 or MetaCyc_GHKW_2013_MONOMER_2434 or MetaCyc_GHKW_2013_MONOMER_2435 or MetaCyc_GHKW_2013_MONOMER_2436 or MetaCyc_GHKW_2013_MONOMER_2437 or MetaCyc_GHKW_2013_MONOMER_2438 or MetaCyc_GHKW_2013_MONOMER_2439 or MetaCyc_GHKW_2013_MONOMER_2440 or MetaCyc_GHKW_2013_MONOMER_2441 or MetaCyc_GHKW_2013_MONOMER_2442 or MetaCyc_GHKW_2013_MONOMER_2443 or MetaCyc_GHKW_2013_MONOMER_2444 or MetaCyc_GHKW_2013_MONOMER_2445 or MetaCyc_GHKW_2013_MONOMER_2446 or MetaCyc_GHKW_2013_MONOMER_2447 or MetaCyc_GHKW_2013_MONOMER_2448 or MetaCyc_GHKW_2013_MONOMER_2449 or MetaCyc_GHKW_2013_MONOMER_2450 or MetaCyc_GHKW_2013_MONOMER_2451 or MetaCyc_GHKW_2013_MONOMER_2452 or MetaCyc_GHKW_2013_MONOMER_2453 or MetaCyc_GHKW_2013_MONOMER_2454 or MetaCyc_GHKW_2013_MONOMER_2455 or MetaCyc_GHKW_2013_MONOMER_2456 or MetaCyc_GHKW_2013_MONOMER_2457 or MetaCyc_GHKW_2013_MONOMER_2458 or MetaCyc_GHKW_2013_MONOMER_2459 or MetaCyc_GHKW_2013_MONOMER_2460 or MetaCyc_GHKW_2013_MONOMER_2461 or MetaCyc_GHKW_2013_MONOMER_2462 or MetaCyc_GHKW_2013_MONOMER_2463 or MetaCyc_GHKW_2013_MONOMER_2464 or MetaCyc_GHKW_2013_MONOMER_2465 or MetaCyc_GHKW_2013_MONOMER_2466 or MetaCyc_GHKW_2013_MONOMER_2467